One subsystem of SRR9222152.asm1 (Gibbons-Lab/2021_microbiome_course_data), a genome-scale metabolic model of an organism or community that the file does not name: 11 reactions and 19 genes.
The model file names no subsystems; reactions are grouped by the subsystem or pathway that their identifiers have in BiGG, VMH, KEGG or MetaCyc, so a group may be only a fragment of its pathway.

1. 4-hydroxy-L-threonine aldolase
   4-Hydroxy-L-threonine <-> Glycolaldehyde + Glycine  (cytosol)

2. Glycine hydroxymethyltransferase, reversible, EC 2.1.2.1
   L-Serine + 5,6,7,8-Tetrahydrofolate <-> Glycine + H2O + 5,10-Methylenetetrahydrofolate  (cytosol)
   Genes: k141_1675_59 or k141_1675_91

3. Glycine C-acetyltransferase, EC 2.3.1.29, 2.3.1.37
   Acetyl-CoA + Glycine <-> L-2-Amino-3-oxobutanoate + CoA  (cytosol)
   Genes: k141_2112_108 or k141_254_26

4. Glycerate kinase, EC 2.7.1.165, 2.7.1.31
   ATP + (R)-Glycerate -> D-Glycerate 2-phosphate + ADP + H+  (cytosol)
   Genes: k141_1624_67

5. Homoserine dehydrogenase  NADH   irreversible, EC 1.1.1.3
   L-Aspartate 4-semialdehyde + H+ + NADH -> L-Homoserine + NAD+  (cytosol)
   Genes: k141_1597_111

6. Phosphoglycerate dehydrogenase, EC 1.1.1.95
   3-Phospho-D-glycerate + NAD+ -> 3-Phosphohydroxypyruvate + H+ + NADH  (cytosol)
   Genes: k141_1227_62 or k141_1441_79 or k141_150_41 or k141_1728_30 or k141_917_96

7. Phosphoserine transaminase, EC 2.6.1.52
   3-Phosphohydroxypyruvate + L-Glutamate -> 2-Oxoglutarate + O-Phospho-L-serine  (cytosol)
   Genes: k141_150_42 or k141_1728_6

8. Phosphoserine phosphatase (L-serine), EC 3.1.3.3
   H2O + O-Phospho-L-serine -> Phosphate + L-Serine  (cytosol)
   Genes: k141_917_143 or (k141_917_143 and k141_917_76)

9. L-serine deaminase, EC 4.3.1.15, 4.3.1.17, 4.3.1.19
   L-Serine -> Ammonium + Pyruvate  (cytosol)
   Genes: k141_1539_85 or k141_1675_18

10. D-serine deaminase, EC 4.3.1.18
   D-Serine -> Ammonium + Pyruvate  (cytosol)
   Genes: k141_1675_18

11. L-threonine dehydrogenase, EC 1.1.1.103
   NAD+ + L-Threonine -> L-2-Amino-3-oxobutanoate + H+ + NADH  (cytosol)
   Genes: k141_1866_8 or k141_2112_107

Genes: k141_1675_59, k141_1675_91, k141_2112_108, k141_254_26, k141_1624_67, k141_1597_111, k141_1227_62, k141_1441_79, k141_150_41, k141_1728_30, k141_917_96, k141_150_42, k141_1728_6, k141_917_143, k141_917_76, k141_1675_18, k141_1539_85, k141_1866_8, k141_2112_107

Subsystem: Glycine and Serine Metabolism